Reactions with no subsystem in an organism or community that the file does not name (part 1 of 3)
Subsystem of Metapenta model (FLAGlab/MetaPeNTACore), a genome-scale metabolic model of an organism or community that the file does not name. It holds 686 reactions and 2 genes.

1. cyclobutadipyrimidine (in DNA) pyrimidine-lyase
   Cyclobutadipyrimidine; <=> 2 Pyrimidine 5'-deoxynucleotide

2. S-adenosyl-L-methionine:tRNA (cytosine-C5)-methyltransferase
   S-Adenosyl-L-methionine; + tRNA cytosine <=> S-Adenosyl-L-homocysteine; + tRNA containing 5-methylcytosine

3. S-adenosyl-L-homocysteine aminohydrolase
   S-Adenosyl-L-homocysteine; + H2O; <=> S-Inosyl-L-homocysteine + Ammonia;

4. alpha-amino acid:NAD+ oxidoreductase (deaminating)
   alpha-Amino acid + H2O; + NAD+; <=> 2-Oxo acid; + Ammonia; + NADH; + H+;

5. glutathione:NAD+ oxidoreductase
   2 Glutathione; + NAD+; <=> Glutathione disulfide; + NADH; + H+;

6. aldehyde:NAD+ oxidoreductase
   Aldehyde; + NAD+; + H2O; <=> Carboxylate; + NADH; + H+;

7. secondary_alcohol:NAD+ oxidoreductase
   Secondary alcohol; + NAD+; <=> Ketone; + NADH; + H+;

8. 2-methyl-3-oxopropanoate:NAD+ oxidoreductase (CoA-propanoylating)
   2-Methyl-3-oxopropanoate; + CoA; + NAD+; <=> Propanoyl-CoA; + CO2; + NADH; + H+;

9. L-histidinol:NAD+ oxidoreductase
   L-Histidinol + 2 NAD+; + H2O; <=> L-Histidine; + 2 NADH; + 2 H+;

10. acyl-[acyl-carrier-protein]:NAD+ oxidoreductase
   Acyl-[acyl-carrier protein] + NAD+; <=> trans-2,3-Dehydroacyl-[acyl-carrier protein]; + NADH; + H+;

11. dihydrolipoamide:NAD+ oxidoreductase
   Dihydrolipoamide; + NAD+; <=> Lipoamide; + NADH; + H+;

12. 3-hydroxy-2-methylpropanoate:NAD+ oxidoreductase
   3-Hydroxy-2-methylpropanoate; + NAD+; <=> 2-Methyl-3-oxopropanoate; + NADH; + H+;

13. NADH:ubiquinone oxidoreductase
   Ubiquinol; + NAD+; <=> Ubiquinone; + NADH; + H+;

14. (R)-mevalonate:NAD+ oxidoreductase
   (R)-Mevalonate; + NAD+; <=> Mevaldate; + NADH; + H+;

15. 1-octanol:NAD+ oxidoreductase
   1-Octanol; + NAD+; <=> Octanal; + NADH; + H+;

16. 2-propyn-1-al:NAD+ oxidoreductase
   2-Propynal; + NAD+; + H2O; <=> Propynoate; + NADH; + H+;

17. NADH:(quinone-acceptor) oxidoreductase
   Vitamin K + NADH; + H+; <=> Reduced Vitamin K; + NAD+;

18. (deoxyribonucleotide)n:5'-phospho-(deoxyribonucleotide)m ligase (AMP-forming, NMN-forming)
   NAD+; + DNA; + 5'-Phospho-DNA; <=> AMP; + Nicotinamide D-ribonucleotide; + DNA;

19. ATP diphosphohydrolase (phosphate-forming)
   ATP; + 2 H2O; <=> AMP; + 2 Orthophosphate;

20. phosphoprotein phosphohydrolase
   Phosphoprotein + H2O; <=> Protein + Orthophosphate;

21. adenosine-3',5'-bisphosphate 3'-phosphohydrolase
   Adenosine 3',5'-bisphosphate; + H2O; <=> AMP; + Orthophosphate;

22. acyl phosphate phosphohydrolase
   Acyl phosphate; + H2O; <=> Carboxylate; + Orthophosphate;

23. phosphate-monoester phosphohydrolase
   Orthophosphoric monoester; + H2O; <=> Alcohol + Orthophosphate;

24. beta-D-fructose-2,6-bisphosphate 2-phosphohydrolase
   beta-D-Fructose 2,6-bisphosphate; + H2O; <=> D-Fructose 6-phosphate; + Orthophosphate;

25. glycerone phosphate phosphohydrolase
   Glycerone phosphate; + H2O; <=> Glycerone; + Orthophosphate;

26. 3-phospho-D-glyceroyl phosphate phosphohydrolase
   3-Phospho-D-glyceroyl phosphate; + H2O; <=> 3-Phospho-D-glycerate; + Orthophosphate;

27. 10-formyltetrahydrofolate:L-glutamate ligase (ADP-forming)
   ATP; + 10-Formyltetrahydrofolate; + L-Glutamate; <=> ADP; + Orthophosphate; + (6R)-10-Formyltetrahydropteroyldiglutamate;

28. ATP:protein phosphotransferase;
   ATP; + Protein <=> ADP; + Phosphoprotein

29. ATP:D-fructose 6-phosphotransferase
   ATP; + D-Fructose; <=> ADP; + D-Fructose 6-phosphate;

30. ATP:[protein]-L-tyrosine O-phosphotransferase
   ATP; + Protein tyrosine; <=> ADP; + Protein tyrosine phosphate;

31. ATP:D-hexose 6-phosphotransferase
   ATP; + D-Hexose; <=> ADP; + D-Hexose 6-phosphate

32. ATP:D-hexose 6-phosphotransferase
   ATP; + D-Sorbitol; <=> ADP; + Sorbitol 6-phosphate;

33. ATP:[pyruvate dehydrogenase (lipoamide)] phosphotransferase
   ATP; + [Pyruvate dehydrogenase (acetyl-transferring)] <=> ADP; + [Pyruvate dehydrogenase (acetyl-transferring)] phosphate

34. ATP:protamine O-phosphotransferase
   ATP; + Protamine <=> ADP; + O-Phosphoprotamine

35. ATP:tau-protein O-phosphotransferase
   ATP; + tau-Protein <=> ADP; + O-Phospho-tau-protein

36. ATP:sedoheptulose 1-phosphotransferase
   ATP; + Sedoheptulose; <=> ADP; + Sedoheptulose 1-phosphate;

37. ATP:5'-dephosphopolynucleotide 5'-phosphotransferase
   ATP; + 5'-Dephospho-DNA <=> ADP; + 5'-Phospho-DNA;

38. ATP:myosin-heavy-chain O-phosphotransferase
   ATP; + Myosin heavy chain <=> ADP; + Myosin heavy-chain phosphate

39. ATP:[DNA-directed RNA polymerase] phosphotransferase
   ATP; + [DNA-directed RNA polymerase]; <=> ADP; + Phospho-[DNA-directed RNA polymerase]

40. biotin-carboxyl-carrier-protein:carbon-dioxide ligase (ADP-forming)
   ATP; + Holo-[carboxylase]; + HCO3-; <=> ADP; + Orthophosphate; + Carboxybiotin-carboxyl-carrier protein;

41. ATP:[hydroxymethylglutaryl-CoA reductase (NADPH)] phosphotransferase
   ATP; + [Hydroxymethylglutaryl-CoA reductase (NADPH)] <=> ADP; + [Hydroxymethylglutaryl-CoA reductase (NADPH)] phosphate

42. ATP:adenylylsulfate 3'-phosphotransferase
   ATP; + Adenylylselenate; <=> ADP; + 3'-Phosphoadenylylselenate;

43. 10-formyltetrahydropteroyldiglutamate:L-glutamate gamma-ligase (ADP-forming)
   ATP; + (6R)-10-Formyltetrahydropteroyldiglutamate; + L-Glutamate; <=> ADP; + Orthophosphate; + 10-Formyltetrahydrofolylpolyglutamate;

44. ADP-glucose:D-fructose 2-alpha-D-glucosyltransferase
   ADP; + Sucrose; <=> ADP-glucose; + D-Fructose;

45. ITP:D-fructose 6-phosphotransferase
   ITP; + D-Fructose; <=> IDP; + D-Fructose 6-phosphate;

46. CTP:D-fructose-6-phosphate 1-phosphotransferase
   CTP; + D-Fructose 6-phosphate; <=> CDP; + D-Fructose 1,6-bisphosphate

47. CTP:pyruvate 2-O-phosphotransferase
   CTP; + Pyruvate; <=> CDP; + Phosphoenolpyruvate;

48. UTP:pyruvate 2-O-phosphotransferase
   UTP; + Pyruvate; <=> UDP; + Phosphoenolpyruvate;

49. UTP:D-fructose-6-phosphate 1-phosphotransferase
   UTP; + D-Fructose 6-phosphate; <=> UDP; + D-Fructose 1,6-bisphosphate

50. UDPglucose:sterol 3-O-beta-D-glucosyltransferase
   UDP-glucose; + Sterol <=> UDP; + Sterol 3-beta-D-glucoside

51. UDP-N-acetyl-D-glucosamine:phosphatidylinositol N-acetyl-D-glucosaminyltransferase
   UDP-N-acetyl-alpha-D-glucosamine; + 1-Phosphatidyl-D-myo-inositol; <=> UDP; + N-Acetyl-D-glucosaminylphosphatidylinositol;

52. UDPglucose:flavonol 3-O-D-glucosyltransferase
   UDP-glucose; + Flavonol <=> UDP; + Flavonol 3-O-beta-D-glucoside;

53. UDP-alpha-D-galactose:beta-D-galactosyl-(1->4)-D-glucosyl-(1<->1)-ceramide 4II-alpha-D-galactosyltransferase
   UDP-alpha-D-galactose; + Lactosylceramide; <=> UDP; + alpha-D-Galactosyl-(1->4)-beta-D-galactosyl-(1->4)-beta-D-glucosyl-(1<->1)-ceramide;

54. UDP-L-rhamnose:flavonol-3-O-D-glucoside L-rhamnosyltransferase
   UDP-L-rhamnose; + Flavonol 3-O-beta-D-glucoside; <=> UDP; + Flavonol 3-O-[alpha-L-rhamnosyl-(1->6)-beta-D-glucoside];

55. UDP-N-acetyl-D-glucosamine:N-acetyl-D-glucosaminyl diphosphodolichol N-acetyl-D-glucosaminyltransferase
   UDP-N-acetyl-alpha-D-glucosamine; + N-Acetyl-D-glucosaminyldiphosphodolichol; <=> UDP; + N,N'-Diacetylchitobiosyldiphosphodolichol;

56. UDP-N-acetyl-D-glucosamine:glycoprotein (N-acetyl-D-glucosamine to alpha-D-mannosyl-1,6-(R1)-beta-D-mannosyl-R2) beta-1,2-N-acetyl-D-glucosaminyltransferase
   UDP-N-acetyl-alpha-D-glucosamine; + alpha-D-Mannosyl-1,6-(N-acetyl-beta-D-glucosaminyl-1,2-alpha-D-mannosyl-1,3)-beta-D-mannosyl-R <=> UDP; + N-Acetyl-beta-D-glucosaminyl-1,2-alpha-D-mannosyl-1,6-(N-acetyl-beta-D-glucosaminyl-1,2-alpha-D-mannosyl-1,3)-beta-D-mannosyl-R

57. UDP-glucose:hydroquinone-O-b-D-glucosyltransferase
   UDP-glucose; + Hydroquinone; <=> UDP; + Arbutin;

58. UDP-N-acetyl-D-glucosamine:6-(alpha-D-mannosyl)-beta-D-mannosyl-glycoprotein 2-beta-N-acetyl-D-glucosaminyltransferase
   UDP-N-acetyl-alpha-D-glucosamine; + 6-(alpha-D-Mannosyl)-beta-D-mannosyl-R <=> UDP; + 6-(2-[N-Acetyl-beta-D-glucosaminyl]-alpha-D-mannosyl)-beta-D-mannosyl-R

59. UDP-N-acetyl-D-glucosamine:beta-D-mannosyl-glycoprotein 4-beta-N-acetyl-D-glucosaminyltransferase
   UDP-N-acetyl-alpha-D-glucosamine; + beta-D-Mannosyl-R <=> UDP; + 4-(N-Acetyl-beta-D-glucosaminyl)-beta-D-mannosyl-R

60. UDP-glucose:anthocyanin 3'-O-beta-D-glucosyltransferase
   UDP-glucose; + Anthocyanin; <=> UDP; + Anthocyanin 3'-O-beta-D-glucoside

61. UDP-glucose:isoflavone 7-O-beta-D-glucosyltransferase
   UDP-glucose; + Isoflavone <=> UDP; + Isoflavone 7-O-beta-D-glucoside

62. UDP-glucose:thiohydroximate S-beta-D-glucosyltransferase
   Thiohydroximic acid; + UDP-glucose; <=> desulfo-Glucosinolate; + UDP;

63. UDP-N-acetyl-D-glucosamine:1D-myo-inositol 3-phosphate alpha-D-glycosyltransferase
   UDP-N-acetyl-alpha-D-glucosamine; + 1D-myo-Inositol 3-phosphate; <=> 1-O-(2-Acetamido-2-deoxy-alpha-D-glucopyranosyl)-1D-myo-inositol 3-phosphate + UDP;

64. UDP-N-acetyl-D-glucosamine:protein-O-beta-N-acetyl-D-glucosaminyl transferase
   UDP-N-acetyl-alpha-D-glucosamine; + [Protein]-L-serine; <=> UDP; + [Protein]-3-O-(N-acetyl-D-glucosaminyl)-L-serine;

65. UDP-N-acetyl-D-glucosamine:protein-O-beta-N-acetyl-D-glucosaminyl transferase
   UDP-N-acetyl-alpha-D-glucosamine; + [Protein]-L-threonine <=> UDP; + [Protein]-3-O-(N-acetyl-D-glucosaminyl)-L-threonine;

66. UDP-alpha-D-galactose:soyasapogenol B 3-O-glucuronide beta-D-galactosyltransferase
   UDP-alpha-D-galactose; + Soyasapogenol B 3-O-D-glucuronide; <=> UDP; + Soyasaponin III

67. UDP-alpha-D-glucose:anthocyanidin-3-O-glucoside 2''-O-glucosyltransferase
   UDP-glucose; + Anthocyanidin 3-O-beta-D-glucoside; <=> UDP; + Anthocyanidin 3-O-sophoroside

68. UDP-alpha-D-glucose:7-deoxyloganetate O-D-glucosyltransferase
   UDP-glucose; + 7-Deoxyloganetate; <=> UDP; + 7-Deoxyloganate

69. UDP-alpha-D-glucose:7-deoxyloganetin O-D-glucosyltransferase
   UDP-glucose; + 7-Deoxyloganetin <=> UDP; + Deoxyloganin;

70. UDP-alpha-D-glucose:mogrol 3-O-glucosyltransferase
   UDP-glucose; + Mogrol <=> Mogroside IE + UDP;

71. UDP-beta-L-rhamnose:rhamnogalacturonan I 4-rhamnosyltransferase (configuration-inverting)
   UDP-L-rhamnose; + alpha-D-Galacturonosyl-[(1->2)-alpha-L-rhamnosyl-(1->4)-alpha-D-galacturonosyl]n; <=> UDP; + [(1->2)-alpha-L-Rhamnosyl-(1->4)-alpha-D-galacturonosyl]n;

72. UDP-alpha-D-glucose:(E)-omega-(methylthio)alkyl-thiohydroximate S-beta-D-glucosyltransferase
   UDP-glucose; + (E)-omega-(Methylthio)alkyl-thiohydroximate; <=> UDP; + Aliphatic desulfoglucosinolate;

73. UDP-L-rhamnose:flavonol-3-O-D-glucoside L-rhamnosyltransferase
   Kaempferol 3-O-glucoside; + UDP-L-rhamnose; <=> Kaempferol-3-O-rutinoside; + UDP;

74. UDP-alpha-D-glucose:oleanolate 3-O-glucosyltransferase
   UDP-glucose; + Oleanolic acid; <=> UDP; + Oleanolate 3-O-beta-D-glucoside

75. GDPmannose:chitobiosyldiphosphodolichol beta-D-mannosyltransferase
   GDP-mannose; + N,N'-Diacetylchitobiosyldiphosphodolichol; <=> GDP; + beta-D-Mannosyldiacetylchitobiosyldiphosphodolichol;

76. GDPmannose:glucomannan 1,4-beta-D-mannosyltransferase
   GDP-mannose; + Glucomannan; <=> GDP; + Glucomannan longer by one mannose unit

77. GDP-L-fucose:beta-D-galactosyl-N-acetyl-D-glucosaminyl-R 4-fucosyltransferase
   GDP-L-fucose; + 1,3-beta-D-Galactosyl-N-acetyl-D-glucosaminyl-R; <=> GDP; + 1,3-beta-D-Galactosyl-(alpha-1,4-L-fucosyl)-N-acetyl-D-glucosaminyl-R;

78. GDPmannose:glycolipid 1,3-alpha-D-mannosyltransferase
   GDP-mannose; + beta-D-Mannosyldiacetylchitobiosyldiphosphodolichol; <=> GDP; + alpha-D-Mannosyl-beta-D-mannosyl-diacetylchitobiosyldiphosphodolichol;

79. globotriosylceramide galactohydrolase
   alpha-D-Galactosyl-(1->4)-beta-D-galactosyl-(1->4)-beta-D-glucosyl-(1<->1)-ceramide; + H2O; <=> D-Galactose; + Lactosylceramide;

80. Gal-beta1->3GalNAc-beta1->4Gal-beta1->4Glc-beta1->1'Cer (GA1) galactohydrolase
   GA1; + H2O; <=> GA2; + D-Galactose;

81. Gal-beta1->3GalNAc-beta1->4Gal-beta1->4Glc-beta1->1'Cer
   Asialo-GM1; + H2O; <=> GA2 + D-Galactose;

82. R06094
   Galabiosylceramide; + H2O; <=> Galactosylceramide; + D-Galactose;

83. R06202
   (Gal)1(*)2 + H2O; <=> D-Galactose; + (Gal)1(*)2

84. beta-D-Galactosyl-1,4-beta-D-glucosylceramide
   GA2 + H2O; <=> Lactosylceramide; + N-Acetyl-D-galactosamine;

85. GalNAc-beta1->4Gal-beta1->4Glc-beta1->1'Cer (GA2) N-acetylhexosaminohydrolase
   GA2; + H2O; <=> Lactosylceramide; + N-Acetyl-D-galactosamine;

86. alpha-N-acetyl-D-galactosaminide N-acetylgalactosaminohydrolase
   Globoside; + N-Acetyl-D-galactosamine; <=> N-Acetyl-D-galactosaminyl-N-acetyl-D-galactosaminyl-1,3-D-galactosyl-1,4-D-galactosyl-1,4-D-glucosylceramide; + H2O;

87. long-chain-alcohol:oxygen oxidoreductase
   2 Long-chain alcohol + Oxygen; <=> 2 Long-chain aldehyde + 2 H2O;

88. catechol:oxygen oxidoreductase (dimerizing)
   4 Catechol; + 3 Oxygen; <=> 6 H2O; + 2 Dibenzo[1,4]dioxin-2,3-dione;

89. ferrocytochrome-c:oxygen oxidoreductase
   Oxygen; + 4 Ferrocytochrome c; + 8 H+; <=> 4 Ferricytochrome c; + 2 H2O; + 4 H+;

90. ferrocytochrome c2:oxygen oxidoreductase
   Oxygen; + 4 Ferrocytochrome c2 <=> 4 Ferricytochrome c2 + 2 H2O;

91. benzenediol:oxygen oxidoreductase
   Oxygen; + 4 Benzenediol <=> 4 Semiquinone; + 2 H2O;

92. alpha-amino acid:NADP+ oxidoreductase (deaminating)
   alpha-Amino acid + H2O; + NADP+; <=> 2-Oxo acid; + Ammonia; + NADPH; + H+;

93. NADPH:ferricytochrome oxidoreductase
   NADPH; + 2 Ferricytochrome <=> NADP+; + 2 Ferrocytochrome + H+;

94. primary_alcohol:NADP+ oxidoreductase
   Primary alcohol; + NADP+; <=> Aldehyde; + NADPH; + H+;

95. acyl-[acyl-carrier protein]:NADP+ oxidoreductase
   Acyl-[acyl-carrier protein] + NADP+; <=> trans-2,3-Dehydroacyl-[acyl-carrier protein]; + NADPH; + H+;
   Genes: 1.3.1.-

96. (R)-mevalonate:NADP+ oxidoreductase
   (R)-Mevalonate; + NADP+; <=> Mevaldate; + NADPH; + H+;

97. NADPH2:quinone oxidoreductase
   2 Quinone + NADPH; + H+; <=> 2 Semiquinone; + NADP+;

98. 5beta-cholestan-3-one:NADP+ 4,5-oxidoreductase
   5beta-Cholestan-3-one; + NADP+; <=> Cholest-4-en-3-one; + NADPH; + H+;

99. 5alpha-cholestan-3-one:NADP+ delta4-oxidoreductase
   5alpha-Cholestan-3-one + NADP+; <=> Cholest-4-en-3-one; + NADPH; + H+;

100. 4,5alpha-dihydrocortisone:NADP+ delta4-oxidoreductase
   4,5alpha-Dihydrocortisone + NADP+; <=> Cortisone; + NADPH; + H+;

101. cinnamyl-alcohol:NADP+ oxidoreductase
   Cinnamaldehyde + NADPH; + H+; <=> Cinnamyl alcohol; + NADP+;

102. 11beta-hydroxysteroid:NADP+ 11-oxidoreductase
   11beta-Hydroxysteroid + NADP+; <=> 11-Oxosteroid + NADPH; + H+;

103. N,N-dimethylaniline,NADPH:oxygen oxidoreductase (N-oxide-forming)
   N,N-Dimethylaniline; + Oxygen; + NADPH; + H+; <=> N,N-Dimethylaniline N-oxide + NADP+; + H2O;

104. acetamide amidohydrolase
   Acetamide + H2O; <=> Acetate; + Ammonia;

105. RCH2NH2:oxygen oxidoreductase (deaminating) (copper-containing)
   RCH2NH2 + H2O; + Oxygen; <=> Aldehyde; + Ammonia; + Hydrogen peroxide;

106. S-alkyl-L-cysteine alkylthiol-lyase (deaminating)
   S-Alkyl-L-cysteine + H2O; <=> Alkyl thiol + Ammonia; + Pyruvate;

107. L-cysteine-S-conjugate aryl-thiol-lyase (deaminating; pyruvate-forming)
   L-Cysteine-S-conjugate; + H2O; <=> Aryl thiol; + Ammonia; + Pyruvate;

108. diphthine:ammonia ligase (AMP-forming)
   ATP; + Peptide diphthine; + Ammonia; + H+; <=> AMP; + Diphosphate; + Peptide diphthamide;

109. deoxynucleoside triphosphate:DNA deoxynucleotidyltransferase
   Deoxynucleoside triphosphate; + DNA; <=> Diphosphate; + DNA;

110. (deoxyribonucleotide)n:5'-phospho-(deoxyribonucleotide)m ligase (AMP-forming)
   ATP; + DNA; + 5'-Phospho-DNA; <=> AMP; + Diphosphate; + DNA;

111. long-chain-fatty-acid:CoA ligase (AMP-forming)
   ATP; + Long-chain fatty acid; + CoA; <=> AMP; + Diphosphate; + Long-chain acyl-CoA;

112. nucleoside-triphosphate:RNA nucleotidyltransferase (DNA-directed);
   Nucleoside triphosphate; + RNA; <=> Diphosphate; + RNA;

113. nucleoside-triphosphate diphosphohydrolase
   Nucleoside triphosphate; + H2O; <=> Nucleotide + Diphosphate;

114. GTP:mRNA guanylyltransferase
   GTP; + (5')ppPur-mRNA; <=> Diphosphate; + G(5')pppPur-mRNA;

115. biotin:apo-[acetyl-CoA:carbondioxide ligase (ADP-forming)] ligase (AMP-forming)
   ATP; + Biotin; + Apo-[acetyl-CoA:carbon-dioxide ligase (ADP-forming)]; <=> AMP; + Diphosphate; + [Acetyl-CoA:carbon-dioxide ligase (ADP-forming)];

116. biotin:apo[methylmalonyl-CoA:pyruvate carboxyltransferase] ligase (AMP-forming)
   ATP; + Biotin; + Apo-[methylmalonyl-CoA:pyruvate carboxytransferase]; <=> AMP; + Diphosphate; + [Methylmalonyl-CoA:pyruvate carboxytransferase];

117. biotin:apo-[propionyl-CoA:carbon-dioxide ligase (ADP-forming)]
   ATP; + Biotin; + Apo-[propionyl-CoA:carbon-dioxide ligase (ADP-forming)]; <=> AMP; + Diphosphate; + [Propionyl-CoA:carbon-dioxide ligase (ADP-forming)];

118. biotin:apo-[3-methylcrotonoyl-CoA:carbon-dioxide ligase (ADP-forming)] ligase (AMP-forming)
   ATP; + Biotin; + Apo-[3-methylcrotonoyl-CoA:carbon-dioxide ligase (ADP-forming)]; <=> AMP; + Diphosphate; + [3-Methylcrotonoyl-CoA:carbon-dioxide ligase (ADP-forming)];

119. ATP:L-selenomethione S-adenosyltransferase
   ATP; + L-Selenomethionine + H2O; <=> Orthophosphate; + Diphosphate; + Se-Adenosylselenomethionine

120. polynucleotide 3'-phosphohydrolase
   3'-Phosphopolynucleotide + H2O; <=> Polynucleotide + Orthophosphate;

121. NTP phosphohydrolase
   Nucleoside triphosphate; + H2O; <=> NDP; + Orthophosphate;

122. itaconate:CoA ligase (IDP-forming)
   ITP; + Itaconate; + CoA; <=> IDP; + Orthophosphate; + Itaconyl-CoA

123. protein-tyrosine-phosphate phosphohydrolase
   Protein tyrosine phosphate; + H2O; <=> Protein tyrosine; + Orthophosphate;

124. D-O-phosphoserine phosphohydrolase
   O-Phospho-D-serine; + H2O; <=> D-Serine + Orthophosphate;

125. polyphosphate phosphohydrolase
   Polyphosphate; + H2O; <=> Polyphosphate; + Orthophosphate;

126. 3'-ribonucleotide phosphohydrolase
   3'-Ribonucleotide; + H2O; <=> Ribonucleoside + Orthophosphate;

127. [pyruvate dehydrogenase (lipoamide)]-phosphate phosphohydrolase
   [Pyruvate dehydrogenase (acetyl-transferring)] phosphate + H2O; <=> [Pyruvate dehydrogenase (acetyl-transferring)] + Orthophosphate;

128. 2-carboxy-D-arabinitol-1-phosphate 1-phosphohydrolase
   2-Carboxy-D-arabinitol 1-phosphate; + H2O; <=> 2-Carboxy-D-arabinitol + Orthophosphate;

129. diphospho-myo-inositol-polyphosphate diphosphohydrolase
   Diphospho-myo-inositol polyphosphate + H2O; <=> myo-Inositol polyphosphate + Orthophosphate;

130. 5-diphosphoinositol pentakisphosphate diphosphohydrolase
   5-PP-InsP5; + H2O; <=> Phytic acid; + Orthophosphate;

131. 1,4-alpha-D-glucan:phosphate alpha-D-glucosyltransferase
   1,4-alpha-D-Glucan; + Orthophosphate; <=> 1,4-alpha-D-Glucan; + D-Glucose 1-phosphate;

132. R06185
   Starch; + Orthophosphate; <=> 1,4-alpha-D-Glucan; + D-Glucose 1-phosphate;

133. GDP-alpha-D-glucose:hexose 1-phosphate guanylyltransferase
   GDP-glucose; + D-Mannose 1-phosphate; <=> D-Glucose 1-phosphate; + GDP-mannose;

134. ADP-glucose:1,4-alpha-D-glucan 4-alpha-D-glucosyltransferase
   1,4-alpha-D-Glucan; + ADP-glucose; <=> 1,4-alpha-D-Glucan; + ADP;

135. R06186
   1,4-alpha-D-Glucan; <=> Starch;

136. 1-phosphatidyl-1D-myo-inositol 3,4-bisphosphate 3-phosphohydrolase
   1-Phosphatidyl-1D-myo-inositol 3,4-bisphosphate; + H2O; <=> 1-Phosphatidyl-1D-myo-inositol 4-phosphate; + Orthophosphate;

137. polyribonucleotide:phosphate nucleotidyltransferase
   RNA; + Orthophosphate; <=> RNA; + NDP;

138. NTP:deoxycitidine 5'-phosphotransferase
   Nucleoside triphosphate; + Deoxycytidine; <=> NDP; + dCMP;

139. NDP-glucose:D-fructose 2-alpha-D-glucosyltransferase
   NDP-glucose; + D-Fructose <=> NDP; + Sucrose;

140. R10442
   NDP; + H2O; <=> Nucleoside 5'-phosphate + Orthophosphate;

141. 5'-ribonucleotide phosphohydrolase
   5'-Ribonucleotide + H2O; <=> Ribonucleoside + Orthophosphate;

142. sn-glycerol-1-phosphate phosphohydrolase
   sn-Glycerol 1-phosphate; + H2O; <=> Glycerol; + Orthophosphate;

143. myo-inositol-phosphate phosphohydrolase
   myo-Inositol phosphate + H2O; <=> myo-Inositol; + Orthophosphate;

144. (9S,10S)-10-hydroxy-9-(phosphonooxy)octadecanoate phosphohydrolase
   (9S,10S)-10-Hydroxy-9-(phosphonooxy)octadecanoate + H2O; <=> (9S,10S)-9,10-Dihydroxyoctadecanoate + Orthophosphate;

145. glycerol-1-phosphate phosphohydrolase
   DL-Glycerol 1-phosphate; + H2O; <=> Glycerol; + Orthophosphate;

146. 1,2-diacyl-sn-glycerol-3-diphosphate phosphohydrolase
   1,2-Diacyl-sn-glycerol 3-diphosphate; + H2O; <=> Phosphatidate; + Orthophosphate;

147. D-ribose 5-phosphate,D-glyceraldehyde 3-phosphate pyridoxal 5'-phosphate-lyase
   D-Ribose 5-phosphate; + D-Glyceraldehyde 3-phosphate; + Ammonia; <=> Pyridoxal phosphate; + 4 H2O; + Orthophosphate;

148. 3-acylpyruvate acylhydrolase
   3-Acylpyruvate + H2O; <=> Carboxylate; + Pyruvate;

149. ITP:pyruvate 2-O-phosphotransferase
   ITP; + Pyruvate; <=> IDP; + Phosphoenolpyruvate;

150. ITP:D-glucose 6-phosphotransferase
   ITP; + D-Glucose; <=> IDP; + D-Glucose 6-phosphate;

151. D-glucose-6-phosphate aldose-ketose-isomerase
   D-Glucose 6-phosphate; <=> D-Fructose 6-phosphate;

152. ITP:D-fructose-6-phosphate 1-phosphotransferase
   ITP; + D-Fructose 6-phosphate; <=> IDP; + D-Fructose 1,6-bisphosphate

153. ITP:D-mannose 6-phosphotransferase
   ITP; + D-Mannose; <=> IDP; + D-Mannose 6-phosphate

154. ITP:D-glucosamine 6-phosphotransferase
   ITP; + D-Glucosamine; <=> IDP; + D-Glucosamine 6-phosphate;

155. ITP:D-hexose 6-phosphotransferase
   ITP; + D-Hexose; <=> IDP; + D-Hexose 6-phosphate

156. ITP:D-hexose 6-phosphotransferase
   ITP; + D-Sorbitol; <=> IDP; + Sorbitol 6-phosphate;

157. dATP:D-hexose 6-phosphotransferase
   dATP; + D-Sorbitol; <=> dADP; + Sorbitol 6-phosphate;

158. dATP:D-glucose 6-phosphotransferase
   dATP; + D-Glucose; <=> dADP; + D-Glucose 6-phosphate;

159. D-glucose-6-phosphate:NAD+ 1-oxidoreductase
   D-Glucose 6-phosphate; + NAD+; <=> D-Glucono-1,5-lactone 6-phosphate; + NADH; + H+;

160. rxn02724
   Leukotriene B4; + NAD+; <=> 12-Keto-leukotriene B4; + H+; + NADH;

161. protein-dithiol:NAD+ oxidoreductase;
   Protein dithiol + NAD+; <=> Protein disulfide + NADH; + H+;

162. 3alpha,7alpha-dihydroxy-5beta-cholestan-26-al:NAD+ oxidoreductase
   3alpha,7alpha-Dihydroxy-5beta-cholestan-26-al + NAD+; + H2O; <=> 3alpha,7alpha-Dihydroxy-5beta-cholestanate; + NADH; + H+;

163. rxn03282
   3alpha,7alpha,26-Trihydroxy-5beta-cholestane; + NAD+; <=> 3alpha,7alpha-Dihydroxy-5beta-cholestan-26-al + NADH; + H+;

164. L-iditol:NAD+ 2-oxidoreductase
   L-Iditol + NAD+; <=> L-Sorbose; + NADH; + H+;

165. n-alkanal:NAD+ 2-oxidoreductase
   n-Alkanal + NAD+; <=> Alk-2-enal + NADH; + H+;

166. NADH:quinone oxidoreductase
   NADH; + H+; + Quinone <=> NAD+; + Hydroquinone;

167. NAD+:poly(adenosine diphosphate D-ribose)ADP-D-ribosyltransferase
   NAD+; + ADP-D-ribosyl-acceptor; <=> Nicotinamide; + ADP-D-ribosyl-acceptor; + H+;

168. polyvinyl-alcohol:(acceptor) oxidoreductase
   Polyvinyl alcohol; + Ferricytochrome c; <=> Oxidized polyvinyl alcohol + Ferrocytochrome c; + H+;

169. 1-palmitoylglycerol-3-phosphate:NADP+ oxidoreductase
   1-Palmitoylglycerol 3-phosphate; + NADP+; <=> Palmitoylglycerone phosphate + NADPH; + H+;

170. (2S)-flavan-4-ol:NADP+ 4-oxidoreductase
   (2S)-Flavan-4-ol + NADP+; <=> (2S)-Flavanone; + NADPH; + H+;

171. 11beta,21-dihydroxy-5beta-pregnane-3,20-dione:NADP+ 4,5-oxidoreductase
   11beta,21-Dihydroxy-5beta-pregnane-3,20-dione; + NADP+; <=> Corticosterone; + NADPH; + H+;

172. rxn02725
   Leukotriene B4; + NADP+; <=> 12-Keto-leukotriene B4; + H+; + NADPH;

173. protein-dithiol:NADP+ oxidoreductase;
   Protein dithiol + NADP+; <=> Protein disulfide + NADPH; + H+;

174. 1-methyl-4-phenyl-1,2,3,6-tetrahydropyridine,NADPH:oxygen oxidoreductase (N-oxide-forming)
   1-Methyl-4-phenyl-1,2,3,6-tetrahydropyridine; + NADPH; + H+; + Oxygen; <=> 1-Methyl-4-phenyl-1,2,3,6-tetrahydropyridine N-oxide + NADP+; + H2O;

175. methanol:hydrogen-peroxide oxidoreductase
   Methanol; + Hydrogen peroxide; <=> Formaldehyde; + 2 H2O;

176. L-ornithine:2-oxoglutarate aminotransferase
   L-Ornithine; + 2-Oxoglutarate; <=> Delta1-Pyrroline-5-carboxylate; + L-Glutamate; + H2O;

177. glycerophosphodiester glycerophosphohydrolase
   Glycerophosphodiester + H2O; <=> Alcohol + sn-Glycerol 3-phosphate;

178. alpha-L-fucoside fucohydrolase
   alpha-L-Fucoside + H2O; <=> Alcohol + L-Fucose;

179. alcohol:NADP+ oxidoreductase
   Alcohol + NADP+; <=> Aldehyde; + NADPH; + H+;

180. NADPH:cytochrome-P-450 oxidoreductase
   Cytochrome P-450 oxidized form + NADPH; <=> Cytochrome P-450 reduced form + NADP+; + H+;

181. ferreirin:NADP+ oxidoreductase
   2'-Hydroxybiochanin A; + NADPH; + H+; <=> Ferreirin; + NADP+;

182. rxn04866
   GDP-4-keto-6-L-deoxygalactose + NADPH; + H+; <=> GDP-L-fucose; + NADP+;

183. n-alkanal:NADP+ 2-oxidoreductase
   n-Alkanal + NADP+; <=> Alk-2-enal + NADPH; + H+;

184. NADPH:quinone oxidoreductase
   NADPH; + H+; + Quinone <=> NADP+; + Hydroquinone;

185. NADPH:ferricytochrome-b5 oxidoreductase
   NADPH; + 2 Ferricytochrome b5 <=> NADP+; + 2 Ferrocytochrome b5

186. cytochrome P-450 reductase
   [Oxidized NADPH---hemoprotein reductase]; + NADPH; + H+; <=> [Reduced NADPH---hemoprotein reductase]; + NADP+;

187. indole-3-acetaldehyde-oxime,NADPH:oxidoreductase
   Indole-3-acetaldehyde oxime; + NADPH; + Oxygen; + H+; <=> Indole-3-acetaldoxime N-oxide; + NADP+; + H2O;

188. lactose galactohydrolase
   Lactose; + H2O; <=> D-Glucose; + beta-D-Galactose

189. 1,4-beta-D-glucan glucohydrolase
   Cellodextrin; + H2O; <=> D-Glucose; + Cellobiose;

190. cyanoglycoside glucohydrolase
   Cyanoglycoside; + H2O; <=> Cyanohydrin + D-Glucose;

191. Lactose galactohydrolase
   Lactose + H2O; <=> D-Glucose; + beta-D-Galactose

192. Exo-1,3-beta-glucan glucohydrase, extracellular
   1,3-beta-D-Glucan; + H2O; <=> D-Glucose; + 1,3-beta-D-Glucan;

193. D-glucosylsphingosine glucohydrolase
   D-Glucosylsphingosine + H2O; <=> D-Glucose; + Sphingosine;

194. N-acylsphingosine amidohydrolase
   N-Acylsphingosine; + H2O; <=> Carboxylate; + Sphingosine;

195. N-acyl-L-amino-acid amidohydrolase
   N-Acyl-L-amino acid + H2O; <=> Carboxylate; + L-Amino acid;

196. phosphatidylcholine 2-acylhydrolase
   Phosphatidylcholine; + H2O; <=> 1-Acyl-sn-glycero-3-phosphocholine; + Carboxylate;

197. phosphatidylcholine 1-acylhydrolase
   Phosphatidylcholine; + H2O; <=> 2-Acyl-sn-glycero-3-phosphocholine; + Carboxylate;

198. triacylglycerol acylhydrolase
   Triacylglycerol; + H2O; <=> Diacylglycerol; + Carboxylate;

199. 2-Acyl-sn-glycero-3-phosphocholine acylhydrolase
   sn-Glycero-3-phosphocholine; + Carboxylate; <=> 2-Acyl-sn-glycero-3-phosphocholine; + H2O;

200. phosphatidylcholine acylhydrolase
   Phosphatidylcholine; + 2 H2O; <=> sn-Glycero-3-phosphocholine; + 2 Fatty acid

201. 2-acylglycerol acylhydrolase
   2-Acylglycerol; + H2O; <=> Glycerol; + Fatty acid

202. steryl-ester acylhydrolase
   Steryl ester; + H2O; <=> Sterol + Fatty acid

203. 1,2-diacyl-sn-glycerol acylhydrolase
   1,2-Diacyl-sn-glycerol; + H2O; <=> 2-Acylglycerol; + Fatty acid

204. plasmenylcholine 2-acylhydrolase
   Plasmenylcholine; + H2O; <=> 1-(1-Alkenyl)-sn-glycero-3-phosphocholine; + Fatty acid

205. 2-hydroxy fatty acid:oxygen oxidoreductase (CO2,H2O-forming)
   (2R)-2-Hydroxy fatty acid + Oxygen; <=> Fatty acid + H2O; + CO2;

206. palmitoyl-protein hydrolase
   Hexadecanoic acid; + Protein <=> Palmitoyl-protein + H2O;

207. [1,4-(N-acetyl-beta-D-glucosaminyl)]n glycanohydrolase
   Chitin; + H2O; <=> Chitobiose; + Chitin;

208. R06082
   beta-1,4-Poly-N-acetyl-D-glucosamine; + H2O; <=> Chitobiose; + beta-1,4-Poly-N-acetyl-D-glucosamine;

209. R06081
   beta-1,4-Poly-N-acetyl-D-glucosamine; + H2O; <=> N-Acetyl-D-glucosamine; + beta-1,4-Poly-N-acetyl-D-glucosamine;

210. R06141
   Chitobiose; + H2O; <=> 2 N-Acetyl-D-glucosamine;

211. R10831
   G00711 + H2O; <=> G10008 + N-Acetyl-D-glucosamine;

212. R11316
   (GlcNAc)4(LFuc)1(Man)3(Xyl)1(Asn)1 + H2O; <=> N-Acetyl-D-glucosamine; + G10665

213. R11317
   G05477 + H2O; <=> G10920 + N-Acetyl-D-glucosamine;

214. ubiquitin-C-terminal-thiolester hydrolase
   Ubiquitin C-terminal thiolester + H2O; <=> Ubiquitin + Thiol;

215. L-cysteine-S-conjugate thiol-lyase (deaminating; 2-aminoprop-2-enoate-forming)
   L-Cysteine-S-conjugate; + H2O; <=> Thiol; + Ammonia; + Pyruvate;

216. monoamide of a dicarboxylic acid amidohydrolase
   Monoamide of dicarboxylate; + H2O; <=> Dicarboxylate; + Ammonia;

217. monocarboxylic acid amide amidohydrolase
   Monocarboxylic acid amide + H2O; <=> Carboxylate; + Ammonia;

218. L-glutaminyl-peptide gamma-gluramyltransferase (cyclizing)
   L-Glutaminyl-peptide; <=> 5-Oxoprolyl-peptide; + Ammonia;

219. PABB
   Chorismate; + Ammonia; <=> 4-Amino-4-deoxychorismate; + H2O;

220. epoxide hydrolase
   Epoxide; + H2O; <=> Glycol

221. (3R)-3-hydroxyacyl-CoA hydro-lyase
   (3R)-3-Hydroxyacyl-CoA; <=> cis-2,3-Dehydroacyl-CoA + H2O;

222. 3-hydroxy-2-methylpropanoyl-CoA hydrolase
   3-Hydroxy-2-methylpropanoyl-CoA; + H2O; <=> 3-Hydroxy-2-methylpropanoate; + CoA;

223. acetyl-CoA:N-acetylneuraminate 7-O-acetyltransferase
   Acetyl-CoA; + N-Acetylneuraminate; <=> CoA; + N-Acetyl-7-O-acetylneuraminate

224. acetyl-CoA:N-acetylneuraminate 9-O-acetyltransferase
   Acetyl-CoA; + N-Acetylneuraminate; <=> CoA; + N-Acetyl-9-O-acetylneuraminate;

225. 2,3-dehydroacyl-CoA:sn-glycerol-3-phosphate O-acyltransferase
   2,3-Dehydroacyl-CoA; + sn-Glycerol 3-phosphate; <=> CoA; + 1-Acyl-sn-glycerol 3-phosphate;

226. 2,3-dehydroacyl-CoA:1,2-diacylglycerol O-acyltransferase
   2,3-Dehydroacyl-CoA; + 1,2-Diacyl-sn-glycerol; <=> CoA; + Triacylglycerol;

227. 2,3-dehydroacyl-CoA:1-acyl-sn-glycerol-3-phosphate 2-O-acyltransferase
   2,3-Dehydroacyl-CoA; + 1-Acyl-sn-glycerol 3-phosphate; <=> CoA; + Phosphatidate;

228. acetyl-CoA:histone acetyltransferase
   Acetyl-CoA; + Histone-L-lysine <=> CoA; + Histone N6-acetyl-L-lysine;

229. acetyl-CoA:2-arylethylamine N-acetyltransferase
   Acetyl-CoA; + 2-Arylethylamine <=> CoA; + N-Acetyl-2-arylethylamine

230. tetradecanoyl-CoA:glycylpeptide N-tetradecanoyltransferase
   Tetradecanoyl-CoA; + N-Terminal-glycyl-[protein]; <=> CoA; + N-Terminal-N-tetradecanoylglycyl-[protein];

231. O-succinylbenzoyl-CoA 1,4-dihydroxy-2-naphthoate-lyase
   2-Succinylbenzoyl-CoA; <=> 1,4-Dihydroxy-2-naphthoate; + CoA;

232. acetyl-CoA:ribosomal-protein-L-alanine N-acetyltransferase
   Acetyl-CoA; + Ribosomal-protein L-alanine; <=> CoA; + Ribosomal-protein N-acetyl-L-alanine

233. acetyl-CoA:heparan-alpha-D-glucosaminide N-acetyltransferase
   Acetyl-CoA; + Heparan sulfate alpha-D-glucosaminide <=> CoA; + Heparan sulfate N-acetyl-alpha-D-glucosaminide

234. long-chain acyl-CoA:NADPH reductase
   Long-chain acyl-CoA; + 2 NADPH; + 2 H+; <=> Long-chain alcohol + 2 NADP+; + CoA;

235. eugenol:NADP+ oxidoreductase (coniferyl ester reducing)
   Eugenol + Carboxylate; + NADP+; <=> Coniferyl ester + NADPH; + H+;

236. chlorophyllide-a oxygenase
   Chlorophyllide; + 2 Oxygen; + 2 NADPH; + 2 H+; <=> Chlorophyllide b + 3 H2O; + 2 NADP+;

237. N-acetyl-D-glucosaminylphosphatidylinositol acetyhydrolase
   N-Acetyl-D-glucosaminylphosphatidylinositol; + H2O; <=> 6-(alpha-D-Glucosaminyl)-1-phosphatidyl-1D-myo-inositol; + Acetate;

238. O3-acetyl-L-serine:thiosulfate 2-amino-2-carboxyethyltransferase (reducing, L-cysteine-forming);
   O-Acetyl-L-serine; + Thiosulfate; + Thioredoxin; + H+; <=> L-Cysteine; + Sulfite; + Thioredoxin disulfide; + Acetate;

239. N-acetyl-L-cysteine-S-conjugate amidohydrolase (carboxylate-forming)
   S-Substituted N-acetyl-L-cysteine; + H2O; <=> S-Substituted L-cysteine; + Acetate;

240. O-acetyl-ADP-D-ribose carboxylesterase
   3''-O-Acetyl-ADP-D-ribose + H2O; <=> ADP-ribose; + Acetate;

241. O-acetyl-ADP-D-ribose carboxylesterase
   O-Acetyl-ADP-ribose; + H2O; <=> ADP-ribose; + Acetate;

242. 3-methylbutyl acetate acetohydrolase
   Isoamyl acetate; + H2O; <=> 3-Methylbutanol; + Acetate;

243. UDP-3-O-[(3R)-3-hydroxyacyl]-N-acetyl-alpha-D-glucosamine amidohydrolase
   UDP-3-O-[(3R)-3-hydroxyacyl]-N-acetyl-alpha-D-glucosamine + H2O; <=> UDP-3-O-[(3R)-3-hydroxyacyl]-alpha-D-glucosamine + Acetate;

244. R11947
   S-Sulfinatoglutathione + H2O; <=> Glutathione; + Sulfite;

245. glutathione:poly(4-glutamyl-cysteinyl)glycine 4-glutamylcysteinyltransferase
   Glutathione; + [Glu(-Cys)]n-Gly; <=> Glycine; + [Glu(-Cys)]n+1-Gly

246. 4-aminobutanoate:glyoxylate aminotransferase
   4-Aminobutanoate; + Glyoxylate; <=> Succinate semialdehyde; + Glycine;

247. gamma-L-glutamyl-L-2-aminobutyrate:glycine ligase (ADP-forming)
   ATP; + gamma-L-Glutamyl-L-2-aminobutyrate + Glycine; <=> ADP; + Orthophosphate; + Ophthalmate;

248. ATP:N-acetyl-D-galactosamine 1-phosphotransferase
   N-Acetyl-D-galactosamine; + ATP; <=> N-Acetyl-alpha-D-galactosamine 1-phosphate + ADP;

249. ATP:1D-myo-inositol-1,4,5-trisphosphate 3,6-phosphotransferase
   2 ATP; + D-myo-Inositol 1,4,5-trisphosphate; <=> 2 ADP; + 1D-myo-Inositol 1,3,4,5,6-pentakisphosphate;

250. (deoxyribonucleotide)n:5'-phospho-(deoxyribonucleotide)m ligase (ADP)
   ADP; + DNA; + 5'-Phospho-DNA; <=> AMP; + Orthophosphate; + DNA;

251. nucleoside triphosphate phosphohydrolase (nucleoside monophosphoate-forming)
   Nucleoside triphosphate; + 2 H2O; <=> Nucleoside 5'-phosphate + 2 Orthophosphate;

252. N7-methyl-GMP phosphohydrolase
   7-Methylguanosine 5'-phosphate; + H2O; <=> N7-Methylguanosine + Orthophosphate;

253. 2'-deoxyribonucleoside 5'-monophosphate phosphohydrolase
   Deoxynucleoside 5'-phosphate; + H2O; <=> Deoxynucleoside; + Orthophosphate;

254. 1-phosphatidyl-1D-myo-inositol-3,5-bisphosphate 3-phosphohydrolase
   1-Phosphatidyl-1D-myo-inositol 3,5-bisphosphate; + H2O; <=> 1-Phosphatidyl-1D-myo-inositol 5-phosphate; + Orthophosphate;

255. R10949
   Ammonia; + Carboxyphosphate <=> Carbamate; + Orthophosphate;

256. L-glutamate:2-aminobutanoate gamma-ligase (ADP-forming)
   ATP; + L-Glutamate; + (S)-2-Aminobutanoate; <=> ADP; + Orthophosphate; + gamma-L-Glutamyl-L-2-aminobutyrate

257. ATP:HCO3- phosphotransferase
   ATP; + HCO3-; <=> ADP; + Carboxyphosphate

258. ATP:1-phosphatidyl-1D-myo-inositol 5-phosphotransferase
   ATP; + 1-Phosphatidyl-D-myo-inositol; <=> ADP; + 1-Phosphatidyl-1D-myo-inositol 5-phosphate;

259. ATP:1D-myo-inositol-1,3,4,5-tetrakisphosphate 6-phosphotransferase
   ATP; + 1D-myo-Inositol 1,3,4,5-tetrakisphosphate; <=> ADP; + 1D-myo-Inositol 1,3,4,5,6-pentakisphosphate;

260. ATP:6-deoxy-6-sulfo-D-fructose 1-phosphotransferase
   ATP; + 6-Deoxy-6-sulfo-D-fructose <=> ADP; + 6-Deoxy-6-sulfo-D-fructose 1-phosphate

261. ADP:thiamin-diphosphate phosphotransferase
   Thiamin diphosphate; + ADP; <=> Thiamin triphosphate; + AMP;

262. ADP-sugar sugarphosphohydrolase
   ADP-sugar + H2O; <=> AMP; + alpha-D-Aldose 1-phosphate;

263. [enzyme]-S-sulfanylcysteine:tRNA-uridine sulfurtransferase (ATP-hydrolysing)
   tRNA uridine; + [Enzyme]-S-sulfanylcysteine + ATP; <=> tRNA containing 2-thiouridine; + [Enzyme]-cysteine + AMP; + Diphosphate;

264. geranylgeranyl-diphosphate:geranylgeranyl-diphosphate geranylgeranyltransferase
   2 Geranylgeranyl diphosphate; <=> all-trans-Phytoene + 2 Diphosphate;